AGORA2 Escherichia coli 2780750: Arginine and proline metabolism
Organism: Escherichia coli 2780750
45 reactions and 70 genes.

1. 1-Pyrroline-4-hydroxy-2-carboxylate aminohydrolase (decyclizing), EC 3.5.4.22
   1-Pyrroline-4-hydroxy-2-carboxylate + H2O + H+ <-> 2,5-Dioxopentanoate + Ammonium  (cytosol)
   Genes: EC2780750_RS02785

2. trans-4-Hydroxy-L-proline 2-epimerase, EC 5.1.1.8
   trans-4-hydroxy-L-proline <-> cis-4-Hydroxy-D-proline  (cytosol)
   Genes: WP_001402507.1

3. 5-deoxyadenosine nuclosidase
   5-Deoxyadenosine + H2O -> 5-deoxyribose + Adenine  (cytosol)

4. Trans-aconitate methyltransferase, EC 2.1.1.144
   trans-Aconitate + S-Adenosyl-L-methionine -> E-3-carboxy-2-pentenedioate 6-methyl ester + S-Adenosyl-L-homocysteine  (cytosol)
   Genes: WP_001286565.1 or EC2780750_RS10725

5. S-Adenosyl-L-methionine:[myelin-basic-protein]-arginine N-omega methyltransferase
   S-Adenosyl-L-methionine + [Myeline basic protein] L-arginine <-> S-Adenosyl-L-homocysteine + H+ + [Myeline basic protein] N(omega)-methyl-L-arginine  (cytosol)
   Genes: WP_000096011.1

6. acetylornithine transaminase, EC 2.6.1.11
   N(2)-acetyl-L-ornithine + 2-Oxoglutarate <-> 2-acetamido-5-oxopentanoate + L-glutamate  (cytosol)
   Genes: 1116015.3.4282_7.peg

7. glutamate 5-kinase, EC 2.7.2.11
   ATP + L-glutamate -> ADP + L-Glutamate 5-phosphate  (cytosol)
   Genes: 1116015.3.389.peg

8. Glutamate-5-semialdehyde dehydrogenase, reversible, EC 1.2.1.41
   L-Glutamate 5-phosphate + H+ + NADPH <-> L-Glutamate 5-semialdehyde + NADP+ + phosphate  (cytosol)
   Genes: 1116015.3.390.peg

9. ornithine transacetylase, EC 2.3.1.35
   N(2)-acetyl-L-ornithine + L-glutamate <-> N-acetyl-L-glutamate(2-) + Ornithine  (cytosol)
   Genes: 1116015.3.4281_17.peg

10. acetylglutamate kinase, EC 2.7.2.8
   N-acetyl-L-glutamate(2-) + ATP -> N-acetyl-L-gamma-glutamyl phosphate(3-) + ADP  (cytosol)
   Genes: (WP_001295507.1 or EC2780750_RS21705) or (WP_001295507.1 or EC2780750_RS21705)

11. L-Arginine:glycine amidinotransferase
   4-Aminobutanoate + L-arginine <-> 4-Guanidinobutanoate + Ornithine  (cytosol)
   Genes: WP_000130189.1 or EC2780750_RS04745 or EC2780750_RS00580 or EC2780750_RS13490 or WP_001402393.1 or EC2780750_RS21645

12. 4-Guanidinobutanoate amidinohydrolase
   4-Guanidinobutanoate + H2O <-> 4-Aminobutanoate + Urea  (cytosol)
   Genes: EC2780750_RS02350 or WP_001460519.1

13. Adenosylmethionine Decarboxylase, EC 4.1.1.50
   S-Adenosyl-L-methionine + H+ -> S-Adenosylmethioninamine + CO2  (cytosol)
   Genes: EC2780750_RS01140

14. allophanate hydrolase, EC 3.5.1.54
   Allophanate + H2O + 3 H+ -> 2 CO2 + 2 Ammonium  (cytosol)
   Genes: EC2780750_RS04115 and EC2780750_RS04110

15. amidase, EC 3.5.1.4
   4-Guanidinobutanamide + H2O -> 4-Guanidinobutanoate + Ammonium  (cytosol)
   Genes: EC2780750_RS01615

16. amidase, EC 3.5.1.4
   H2O + 2-Phenylacetamide -> Ammonium + phenylacetate  (cytosol)
   Genes: EC2780750_RS01615

17. amidase, EC 3.5.1.4
   Acetamide + H2O -> Acetate + Ammonium  (cytosol)
   Genes: EC2780750_RS01615

18. amidase, EC 3.5.1.4
   Acrylamide + H2O -> acrylate + Ammonium  (cytosol)
   Genes: EC2780750_RS01615

19. arginine decarboxylase, EC 4.1.1.19
   L-arginine + H+ -> agmatinium(2+) + CO2  (cytosol)
   Genes: EC2780750_RS22595 or EC2780750_RS16025 or (WP_000978647.1 or WP_032244670.1)

20. agmatinase, EC 3.5.3.11
   agmatinium(2+) + H2O -> Putrescine + Urea  (cytosol)
   Genes: WP_001474608.1 or EC2780750_RS16015

21. Spermidine:putrescine 4-aminobutyltransferase
   Putrescine + Spermidine <-> trimethylenediaminium + Homospermidine  (cytosol)
   Genes: WP_001297633.1 or EC2780750_RS21595

22. Putrescine:putrescine 4-aminobutyltransferase (ammonia-forming)
   2 Putrescine <-> Homospermidine + Ammonium  (cytosol)
   Genes: WP_001297633.1 or EC2780750_RS21595

23. Putrescine Transaminase, EC 2.6.1.29
   2-Oxoglutarate + Putrescine -> 4-Aminobutanal + L-glutamate  (cytosol)
   Genes: WP_001297164.1 or EC2780750_RS16795

24. Arginine racemase
   L-arginine <-> D-arginine  (cytosol)
   Genes: EC2780750_RS21080 or EC2780750_RS12875

25. Arginine succinyltransferase, EC 2.3.1.109
   L-arginine + Succinyl-CoA -> CoA + H+ + N2-Succinyl-L-arginine  (cytosol)
   Genes: WP_000989416.1 or EC2780750_RS09425

26. Succinylarginine dihydrolase, EC 2.6.1.69
   2 H2O + 2 H+ + N2-Succinyl-L-arginine -> CO2 + 2 Ammonium + N2-Succinyl-L-ornithine  (cytosol)
   Genes: EC2780750_RS09415 or WP_001474333.1

27. Succinylornithine transaminase, EC 2.6.1.81
   2-Oxoglutarate + N2-Succinyl-L-ornithine -> L-glutamate + N2-Succinyl-L-glutamate 5-semialdehyde  (cytosol)
   Genes: EC2780750_RS09430

28. Succinylglutamic semialdehyde dehydrogenase, EC 1.2.1.71
   H2O + NAD+ + N2-Succinyl-L-glutamate 5-semialdehyde -> 2 H+ + NADH + N2-Succinyl-L-glutamate  (cytosol)
   Genes: EC2780750_RS09420

29. Succinylglutamate desuccinylase, EC 3.5.1.96
   H2O + N2-Succinyl-L-glutamate -> L-glutamate + Succinate  (cytosol)
   Genes: (EC2780750_RS09410 or WP_000368492.1) or (EC2780750_RS09410 or WP_000368492.1)

30. Carbamate kinase
   ATP + CO2 + Ammonium -> ADP + Carbamoyl phosphate + 2 H+  (cytosol)
   Genes: WP_001462729.1 or EC2780750_RS03295 or WP_000661649.1 or WP_001724513.1 or EC2780750_RS02125

31. N-acetylornithine carbamoyltransferase, EC 2.1.3.9
   N(2)-acetyl-L-ornithine + Carbamoyl phosphate -> N-Acetyl-L-citrulline + phosphate  (cytosol)
   Genes: EC2780750_RS16005 or WP_001724860.1 or EC2780750_RS13495 or WP_000098614.1

32. Creatinine iminohydrolase
   creatinine + H2O + H+ <-> N-Methylhydantoin + Ammonium  (cytosol)
   Genes: WP_001176295.1 or EC2780750_RS07550

33. L-Erythro-4-Hydroxyglutamate:2-Oxoglutarate Aminotransferase, EC 2.6.1.1
   2-Oxoglutarate + erythro-4-hydroxy-L-glutamate(1-) -> 4-hydroxy-2-oxoglutarate(2-) + L-glutamate  (cytosol)
   Genes: EC2780750_RS05270 or WP_000462687.1

34. 2-dehydro-3-deoxy-phosphogluconate aldolase, EC 4.1.2.14
   4-hydroxy-2-oxoglutarate(2-) <-> glyoxylate + Pyruvate  (cytosol)
   Genes: (EC2780750_RS09945 and EC2780750_RS09945) or EC2780750_RS09945

35. gamma-glutamyl-gamma aminobutyric acid dehydrogenase, EC 1.2.1.-
   gamma-glutamyl-gamma-butyraldehyde + H2O + NADP+ <-> gamma-glutamyl-gamma aminobutyric acid + 2 H+ + NADPH  (cytosol)
   Genes: EC2780750_RS07415 or (EC2780750_RS18880 or WP_001402597.1 or WP_001289176.1)

36. Gamma-glutamyl-gamma aminobutyric acid dehydrogenase, NAD, EC 1.2.1.-
   gamma-glutamyl-gamma-butyraldehyde + H2O + NAD+ <-> gamma-glutamyl-gamma aminobutyric acid + 2 H+ + NADH  (cytosol)
   Genes: EC2780750_RS07415 or (WP_001289176.1 or WP_001402597.1 or EC2780750_RS18880)

37. methylthioadenosine nucleosidase, EC 3.2.2.16
   5-Methylthioadenosine + H2O -> 5-Methylthio-D-ribose + Adenine  (cytosol)
   Genes: EC2780750_RS01340 and EC2780750_RS01340

38. L-ProlineNADP+ 5-oxidoreductase, EC 1.5.1.2
   NADP+ + L-proline <-> 1-Pyrroline-5-carboxylate + 2 H+ + NADPH  (cytosol)
   Genes: EC2780750_RS02640 or WP_001295331.1

39. L-ProlineNAD+ 5-Oxidoreductase, EC 1.5.1.2, 1.5.99.8
   NAD+ + L-proline -> 1-Pyrroline-5-carboxylate + 2 H+ + NADH  (cytosol)
   Genes: WP_001295331.1 or EC2780750_RS02640

40. Proline Dehydrogenase, EC 1.5.-.-, 1.5.99.8
   FAD + L-proline -> 1-Pyrroline-5-carboxylate + FADH2 + H+  (cytosol)
   Genes: EC2780750_RS05725

41. Proline dehydrogenase (trans-4-Hydroxy-L-proline), EC 1.5.99.8
   trans-4-hydroxy-L-proline + FAD <-> L-1-Pyrroline-3-hydroxy-5-carboxylate + FADH2 + H+  (cytosol)
   Genes: EC2780750_RS05725

42. Glutathionylspermidine amidase, EC 3.5.1.78
   Glutathionylspermidine + H2O -> Reduced glutathione + Spermidine  (cytosol)
   Genes: EC2780750_RS16375

43. Glutathionylspermidine synthetase, EC 6.3.1.8
   ATP + Reduced glutathione + Spermidine -> ADP + Glutathionylspermidine + H+ + phosphate  (cytosol)
   Genes: WP_001725205.1 or EC2780750_RS16375 or WP_001724962.1

44. Spermidine acetyltransferase, EC 2.3.1.57
   Acetyl-CoA + Spermidine -> N(1)-acetylspermidinium(2+) + CoA + H+  (cytosol)
   Genes: EC2780750_RS08580 or WP_001138581.1

45. Spermidine acetyltransferase (N8), EC 2.3.1.57, 2.6.1.29
   Acetyl-CoA + Spermidine -> CoA + H+ + N(8)-acetylspermidinium(2+)  (cytosol)
   Genes: WP_001138581.1 or EC2780750_RS08580